BU (cumbof/muODE): pyruvate fermentation to ethanol I
Organism: an organism or community that the file does not name
22 reactions and 3 genes.

- Pyruvate + CoA -> Acetyl-CoA + Formate in the cytosol. Acetyl-CoA:formate C-acetyltransferase (EC 2.3.1.54), encoded by CP102263_1_3456. KEGG R00212; MetaNetX MNXR102514.
- NAD + CoA + Acetaldehyde <-> H+ + NADH + Acetyl-CoA in the cytosol. acetaldehyde:NAD+ oxidoreductase (CoA-acetylating) (EC 1.2.1.10), no gene assigned. KEGG R00228; MetaNetX MNXR95210.
- NAD + Ethanol <-> H+ + NADH + Acetaldehyde in the cytosol. Ethanol:NAD+ oxidoreductase (EC 1.1.1.1), encoded by CP102263_1_448. KEGG R00754; MetaNetX MNXR95725.
- NAD + Glycerol <-> H+ + NADH + D-Glyceraldehyde in the cytosol. Glycerol:NAD+ oxidoreductase (EC 1.1.1.21), encoded by CP102263_1_427 or CP102263_1_448. KEGG R01036; MetaNetX MNXR95709.
- NAD + CoA + Butanal <-> H+ + NADH + Butyryl-CoA in the cytosol. butanal:NAD+ oxidoreductase (CoA-acylating) (EC 1.2.1.10), no gene assigned. KEGG R01172; MetaNetX MNXR96320.
- NAD + Retinol <-> H+ + NADH + Retinal in the cytosol. Retinol:NAD+ oxidoreductase (EC 1.1.1.1), encoded by CP102263_1_448. KEGG R02124; MetaNetX MNXR103439.
- NADH + Mevaldate -> NAD + Mevalonic acid in the cytosol. (R)-Mevalonate:NAD+ oxidoreductase (EC 1.1.1.1), encoded by CP102263_1_448. KEGG R02246; MetaNetX MNXR107403.
- H+ + NADH + Propanal <-> NAD + Optal in the cytosol. Propane-1,3-diol:NAD+ 1-oxidoreductase (EC 1.1.1.1), encoded by CP102263_1_448. KEGG R02377; MetaNetX MNXR95727.
- NAD + 2-phenylethanol <-> H+ + NADH + alpha-Tolualdehyde in the cytosol. Phenylethylalcohol:NAD+ oxidoreductase (EC 1.1.1.1), encoded by CP102263_1_448. KEGG R02611; MetaNetX MNXR95722.
- NAD + Tyrosol <-> H+ + NADH + 4-Hydroxyphenylacetaldehyde in the cytosol. 4-Hydroxyphenylethanol:NAD+ oxidoreductase (EC 1.1.1.1), encoded by CP102263_1_448. KEGG R04304; MetaNetX MNXR108795.
- NAD + 5beta-Cholestane-3alpha,7alpha,26-triol <-> H+ + NADH + 3alpha,7alpha-Dihydroxy-5beta-cholestan-26-al in the cytosol. rxn03282 (EC 1.1.1.1), encoded by CP102263_1_448. KEGG R04805; MetaNetX MNXR109129.
- NAD + 3,4-Dihydroxyphenylethyleneglycol <-> H+ + NADH + 3,4-Dihydroxymandelaldehyde in the cytosol. 3,4-Dihydroxyphenylethyleneglycol:NAD+ oxidoreductase (EC 1.1.1.1), encoded by CP102263_1_448. KEGG R04880; MetaNetX MNXR94833.
- NAD + Isoamyl alcohol <-> H+ + NADH + 3-Methylbutanal in the cytosol. 3-Methylbutanol:NAD(P) oxidoreductase (EC 1.1.1.1), encoded by CP102263_1_448. MetaNetX MNXR95720.
- NAD + 1-Naphthalenemethanol <-> H+ + NADH + 1-Naphthaldehyde in the cytosol. 1-hydroxymethylnaphthalene:NAD+ oxidoreductase (EC 1.1.1.1), encoded by CP102263_1_448. KEGG R06917; MetaNetX MNXR110642.
- NAD + (2-Naphthyl)methanol <-> H+ + NADH + 2-Naphthaldehyde in the cytosol. (2-naphthyl)methanol:NAD+ oxidoreductase (EC 1.1.1.1), encoded by CP102263_1_448. KEGG R06927; MetaNetX MNXR110652.
- CoA + 2-Oxobutyrate -> Formate + Propionyl-CoA in the cytosol. propanoyl-CoA:formate C-propanoyltransferase (EC 2.3.1.-, 2.3.1.54), encoded by CP102263_1_3456. KEGG R06987; MetaNetX MNXR102135.
- H+ + NADH + Chloral hydrate -> H2O + NAD + Trichloroethanol in the cytosol. Trichloroethanol:NAD+ oxidoreductase (EC 1.1.1.1), encoded by CP102263_1_448. KEGG R07105; MetaNetX MNXR110813.
- H+ + NADH + Aldophosphamide <-> NAD + Alcophosphamide in the cytosol. alcophosphamide:NAD+ oxidoreductase (EC 1.1.1.1), encoded by CP102263_1_448. KEGG R08281; MetaNetX MNXR111836.
- NAD + 2-Phenyl-1,3-propanediol monocarbamate <-> H+ + NADH + 3-Carbamoyl-2-phenylpropionaldehyde in the cytosol. 2-phenyl-1,3-propanediol monocarbamate:NAD+ oxidoreductase (EC 1.1.1.1), encoded by CP102263_1_448. KEGG R08306; MetaNetX MNXR111858.
- NAD + 4-Hydroxy-5-phenyltetrahydro-1,3-oxazin-2-one <-> H+ + NADH + 5-Phenyl-1,3-oxazinane-2,4-dione in the cytosol. 4-hydroxy-5-phenyltetrahydro-1,3-oxazin-2-one:NAD+ oxidoreductase (EC 1.1.1.1), encoded by CP102263_1_448. KEGG R08310; MetaNetX MNXR111862.
- NAD + trans-3-Chloro-2-propene-1-ol <-> H+ + NADH + 3-Chloroallyl aldehyde in the cytosol. trans-3-Chloro-2-propene-1-ol:NAD+ oxidoreductase (EC 1.1.1.1), encoded by CP102263_1_448. KEGG R05233; MetaNetX MNXR109409.
- NAD + cis-3-Chloro-2-propene-1-ol <-> H+ + NADH + cis-3-Chloroallyl aldehyde in the cytosol. cis-3-Chloro-2-propene-1-ol:NAD+ oxidoreductase (EC 1.1.1.1), encoded by CP102263_1_448. KEGG R05234; MetaNetX MNXR109410.

Genes: CP102263_1_3456, CP102263_1_448, CP102263_1_427